bc1009 (lanl/metconsin): genome-scale metabolic model of an organism or community that the file does not name
File bc1009.gbk_genome.fbamodel.xml in the GitHub repository lanl/metconsin.

The model has 387 reactions, 426 metabolites and 55 genes. Metabolites by compartment: cytosol 341, extracellular space 85.
The model file names no subsystems; reactions are grouped by the subsystem or pathway that their identifiers have in BiGG, VMH, KEGG or MetaCyc, so a group may be only a fragment of its pathway.

Subsystems (reactions, genes):
- Exchange and demand reactions: 88, 0
- Transport: 26, 5
- Transport, extracellular: 26, 3
- Transport, Inner Membrane: 16, 5
- Lipopolysaccharide biosynthesis: 16, 1
- Reactions with no subsystem: 15, 4
- Porphyrin and chlorophyll metabolism: 13, 1
- Glycolysis / Gluconeogenesis: 12, 3
- Pyrimidine metabolism: 10, 2
- Lipopolysaccharide Biosynthesis / Recycling: 10, 0
- Ubiquinone and other terpenoid-quinone biosynthesis: 10, 0
- Fatty Acid Degradation: 9, 3
- Purine metabolism: 9, 8
- Glycerophospholipid metabolism: 9, 1
- Terpenoid backbone biosynthesis: 9, 0
- Inorganic Ion Transport and Metabolism: 8, 4
- Glycine, serine and threonine metabolism: 6, 4
- Oxidative Phosphorylation: 5, 3
- Fatty acid biosynthesis: 5, 3
- Transport, Nuclear: 4, 0
- Cell Envelope Biosynthesis: 4, 1
- Streptomycin biosynthesis: 4, 2
- Amino sugar and nucleotide sugar metabolism: 4, 1
- Lysine biosynthesis: 4, 2
- Pentose phosphate pathway: 4, 0
- Methane metabolism: 3, 0
- Cysteine and methionine metabolism: 3, 2
- Peptidoglycan biosynthesis: 3, 0
- D-Glutamine and D-glutamate metabolism: 3, 0
- Citric Acid Cycle: 2, 2
- Pantothenate and CoA biosynthesis: 2, 1
- One carbon pool by folate: 2, 0
- Lipid A-core biosynthesis (E. coli K-12): 2, 0
- Thiamine metabolism: 2, 0
- Nicotinate and nicotinamide metabolism: 2, 0
- Riboflavin metabolism: 2, 0
- aerobic respiration I (cytochrome c): 1, 2
- Carbon fixation pathways in prokaryotes: 1, 2
- Oxidoreduction of electron transfer metabolites: 1, 0
- ATP biosynthesis: 1, 0
- Nitrogen metabolism: 1, 0
- Arginine and proline metabolism: 1, 0
- Lysine degradation: 1, 0
- Pyruvate metabolism: 1, 1
- Valine, leucine and isoleucine biosynthesis: 1, 0
- Tryptophan metabolism: 1, 0
- Sulfur metabolism: 1, 5
- arsenic detoxification (mammals): 1, 2
- 9-decynoate biosynthesis: 1, 1
- superpathway of purine nucleotides de novo biosynthesis II: 1, 1
- L-lysine degradation VII: 1, 0
- superpathway of menaquinol-8 biosynthesis II: 1, 1
- Transport, Vacuolar: 1, 0
- iron reduction and absorption: 1, 0
- Transport, Mitochondrial: 1, 0
- Glutathione metabolism: 1, 0
- Cofactor and Prosthetic Group Biosynthesis: 1, 0
- Membrane Lipid Metabolism: 1, 0
- Alternate Carbon Metabolism: 1, 0
- Cysteine Metabolism: 1, 0
- Transport, Outer Membrane Porin: 1, 0
- (aminomethyl)phosphonate degradation: 1, 0
- Transport, Outer Membrane: 1, 0
- Alanine, aspartate and glutamate metabolism: 1, 0
- Carbon fixation in photosynthetic organisms: 1, 0
- glycerol degradation I: 1, 0
- Synthesis and degradation of ketone bodies: 1, 0
- glycine betaine biosynthesis IV (from glycine): 1, 0
- superpathway of chorismate metabolism: 1, 0
- trehalose biosynthesis I: 1, 0
- Vitamin B6 metabolism: 1, 0

Biomass reaction GramNegativeBiomass auto biomass: 0.127801 L-Methionine + 0.0792636 L-Histidine + 0.00280616 Spermidine + 0.00280616 Pyridoxal phosphate + 0.0472019 L-Tryptophan + 40.1102 ATP + 0.211073 L-Threonine + 0.00280616 FMN + 0.352233 L-Valine + 0.241799 L-Isoleucine + 0.00280616 Calomide + 0.00280616 BIOT + 0.00280616 UDP-N-acetylglucosamine + 0.0311453 Phosphatidylglycerol dioctadecanoyl + 0.0174229 TTP + 0.00280616 Fe2+ + RNA transcription + 0.00280616 2-Demethylmenaquinone 8 + 0.219088 L-Glutamine + 0.00280616 Ca2+ + 0.00280616 FAD + 0.179456 L-Serine + 0.00280616 Cl- + 0.00280616 Co2+ + 0.00280616 Cu2+ + 0.0761465 L-Cysteine + 0.00280616 CoA + 0.00280616 Tetrahydrofolate + 0.00280616 Siroheme + 0.0250106 Bactoprenyl diphosphate + 0.00280616 K+ + 0.00280616 GSH + 0.0250106 Peptidoglycan polymer (n subunits) + 0.200831 L-Asparagine + 0.0908319 UTP + 0.0311453 phosphatidylethanolamine dioctadecanoyl + 0.00280616 NADP + 0.427934 L-Alanine + 0.00280616 Menaquinone 8 + 0.375389 L-Leucine + 0.00280616 Sulfate + 0.246697 L-Arginine + 0.200831 L-Aspartate + 0.00280616 fe3 + DNA replication + 0.120677 L-Tyrosine + Protein biosynthesis + 0.00280616 Putrescine + 0.0174229 dATP + 0.00280616 10-Formyltetrahydrofolate + 0.00280616 S-Adenosyl-L-methionine + 35.5403 H2O + 0.135407 GTP + 0.219088 L-Glutamate + 0.00280616 Heme + 0.00280616 Ubiquinone-8 + 0.00280616 Zn2+ + 0.00280616 Mg + 0.0841036 CTP + 0.0146198 dCTP + 0.0311453 Stearoylcardiolipin (B. subtilis) + 0.184355 L-Proline + 0.00280616 5-Methyltetrahydrofolate + 0.00280616 ACP + 0.0250106 core oligosaccharide lipid A + 0.00280616 Mn2+ + 0.0146198 dGTP + 0.154519 L-Phenylalanine + 0.285438 L-Lysine + 0.00280616 Riboflavin + 0.00280616 TPP + 0.00280616 NAD + 0.50987 Glycine => 0.484604 PPi + 0.00280616 apo-ACP + 0.00280616 Dimethylbenzimidazole + 0.0250106 Peptidoglycan polymer (n-1 subunits) + 39.9972 Phosphate + 0.00280616 Cobinamide + Biomass + 40 H+ + 40 ADP